O-glycan degradation in Escherichia coli 2726950
Subsystem of AGORA2 Escherichia coli 2726950, a genome-scale metabolic model of Escherichia coli 2726950, version 2.01. It holds 5 reactions and 2 genes.

1. GD1b synthase (GD1BS)
   CMP-N-acetyl-beta-neuraminate(2-) + ganglioside GM1 <=> CMP + GD1b + H+  (cytosol)
   Genes: EC2726950_RS03840

2. GD2 synthase (GD2S)
   N-Acetyl-D-galactosaminyl-1,4-beta-N-acetylneuraminyl-2,3-alpha-D- galactosyl-1,4-beta-D-glucosylceramide + CMP-N-acetyl-beta-neuraminate(2-) <=> CMP + GD2 + H+  (cytosol)
   Genes: EC2726950_RS03840

3. GQ1 synthase (GQ1S)
   CMP-N-acetyl-beta-neuraminate(2-) + GT1a <=> CMP + GQ1 + H+  (cytosol)
   Genes: EC2726950_RS03840

4. GT1b synthase (GT1BS)
   CMP-N-acetyl-beta-neuraminate(2-) + N-acetylneuraminosyl-D-galactosyl-N-acetyl-D-galactosaminyl-(N-acetylneuraminosyl)-D-galactosyl-D-glucosylceramide dianion <=> CMP + GT1b + H+  (cytosol)
   Genes: EC2726950_RS03840

5. Sialidase, Cytosol (Neu2) (NEU23)
   GT1b + H2O => N-acetylneuraminate + GD1b  (cytosol)
   Genes: WP_032243912.1